Chloroalkane and chloroalkene degradation in [Ruminococcus] torques (metagenomic species pangenome msp_0126)
Subsystem of Gut microbiome atlas model msp_0126, a genome-scale metabolic model of [Ruminococcus] torques (metagenomic species pangenome msp_0126). It holds 6 reactions.
The model file names no subsystems; reactions are grouped by the subsystem or pathway that their identifiers have in BiGG, VMH, KEGG or MetaCyc, so a group may be only a fragment of its pathway.

reaction | equation | compartment | EC | gene rule | PMID
rxn03598: Chloroacetaldehyde:NAD+ oxidoreductase | H2O + NAD + 2-Chloroethanal => NADH + 2 H+ + Chloroacetic acid | cytosol | 1.2.1.3 | - | -
rxn06926 | H2O + ATP + H+ + Ethyne + Reducedferredoxin <=> ADP + Phosphate + Ethylene + Oxidizedferredoxin | cytosol | 1.18.6.1 | - | -
rxn14054: trans-3-Chloro-2-propene-1-ol:NAD+ oxidoreductase | NAD + trans-3-Chloro-2-propene-1-ol <=> NADH + H+ + 3-Chloroallyl aldehyde | cytosol | 1.1.1.1 | - | -
rxn03552 | H2O + 3-Chloroallyl aldehyde => 3 H+ + trans-3-Chloroacrylic acid | cytosol | 1.2.1.3 | - | -
rxn14089: cis-3-Chloro-2-propene-1-ol:NAD+ oxidoreductase | NAD + cis-3-Chloro-2-propene-1-ol <=> NADH + H+ + cis-3-Chloroallyl aldehyde | cytosol | 1.1.1.1 | - | -
rxn06890 | H2O + cis-3-Chloroallyl aldehyde => 3 H+ + cis-3-Chloroacrylic acid | cytosol | 1.2.1.3 | - | -